Cofactor and Prosthetic Group Biosynthesis in Escherichia coli str. K-12 substr. MG1655 (part 1 of 2)
Subsystem of OPyruModel (HelgeMonsson/MasterThesis), a genome-scale metabolic model of Escherichia coli str. K-12 substr. MG1655. It holds 221 reactions and 186 genes.
The model file names no subsystems; reactions are grouped by the subsystem or pathway that their identifiers have in BiGG, VMH, KEGG or MetaCyc, so a group may be only a fragment of its pathway.

1. P-aminobenzoyl-glutamate hydrolase (4ABZGLUH)
   4-aminobenzoyl-glutamate + H2O <=> 4-Aminobenzoate + L-Glutamate  (cytosol)
   Genes: abgB [b1337] and abgA [b1338]

2. Dihydropteroate synthase (DHPS2), EC 2.5.1.15
   4-Aminobenzoate + 6-hydroxymethyl-dihydropterin pyrophosphate => Dihydropteroate + Diphosphate  (cytosol)
   Genes: folP [b3177]

3. Dihydrofolate synthase (DHFS), EC 6.3.2.12, 6.3.2.17
   ATP + Dihydropteroate + L-Glutamate => ADP + 7,8-Dihydrofolate + H+ + Phosphate  (cytosol)
   Genes: folC [b2315]

4. Dihydrofolate reductase (DHFR), EC 1.5.1.3
   7,8-Dihydrofolate + H+ + NADPH <=> NADP+ + 5,6,7,8-Tetrahydrofolate  (cytosol)
   Genes: folM [b1606] or folA [b0048]

5. Gamma-glutamylcysteine synthetase (GLUCYS), EC 6.3.2.2
   ATP + L-Cysteine + L-Glutamate => ADP + Gamma-L-Glutamyl-L-cysteine + H+ + Phosphate  (cytosol)
   Genes: gshA [b2688]

6. Glutathione synthetase (GTHS), EC 6.3.2.3
   ATP + Gamma-L-Glutamyl-L-cysteine + Glycine => ADP + Reduced glutathione + H+ + Phosphate  (cytosol)
   Genes: gshB [b2947]

7. Formaldehyde glutathione ligase (spontaneous) (FALGTHLs), EC 4.4.1.22
   Formaldehyde + Reduced glutathione <=> Hydroxymethylglutathione  (cytosol)
   Genes: none (spontaneous)

8. Formaldehyde dehydrogenase (FALDH2), EC 1.1.1, 1.1.1.284
   Hydroxymethylglutathione + NAD+ <=> S-Formylglutathione + H+ + NADH  (cytosol)
   Genes: frmA [b0356]

9. S-Formylglutathione hydralase (SFGTHi), EC 3.1.2.12
   S-Formylglutathione + H2O => Formate + Reduced glutathione + H+  (cytosol)
   Genes: yeiG [b2154] or frmB [b0355]

10. Glutathione oxidoreductase (GTHOr), EC 1.8.1.7
   Oxidized glutathione + H+ + NADPH <=> 2 Reduced glutathione + NADP+  (cytosol)
   Genes: gor [b3500]

11. Glutamyl-tRNA synthetase (GLUTRS), EC 6.1.1, 6.1.1.17, 6.1.1.24
   ATP + L-Glutamate + TRNA (Glu) => AMP + L-Glutamyl-tRNA(Glu) + Diphosphate  (cytosol)
   Genes: gltX [b2400]

12. Glutamyl-tRNA reductase (GLUTRR), EC 1.2.1.70
   L-Glutamyl-tRNA(Glu) + H+ + NADPH => L-Glutamate 1-semialdehyde + NADP+ + TRNA (Glu)  (cytosol)
   Genes: hemA [b1210]

13. Glutamate-1-semialdehyde aminotransferase (G1SAT), EC 5.4.3.8
   L-Glutamate 1-semialdehyde <=> 5-Amino-4-oxopentanoate  (cytosol)
   Genes: hemL [b0154]

14. Porphobilinogen synthase (PPBNGS), EC 4.2.1.24
   2 5-Amino-4-oxopentanoate => 2 H2O + H+ + Porphobilinogen  (cytosol)
   Genes: hemB [b0369]

15. Hydroxymethylbilane synthase (HMBS), EC 2.5.1.61, 4.3.1.8
   H2O + 4 Porphobilinogen => Hydroxymethylbilane + 4 Ammonium  (cytosol)
   Genes: hemC [b3805]

16. Uroporphyrinogen-III synthase (UPP3S), EC 4.2.1.75
   Hydroxymethylbilane => H2O + Uroporphyrinogen III  (cytosol)
   Genes: hemD [b3804]

17. Uroporphyrinogen methyltransferase (UPP3MT), EC 2.1.1.107
   2 S-Adenosyl-L-methionine + Uroporphyrinogen III => 2 S-Adenosyl-L-homocysteine + Dihydrosirohydrochlorin + H+  (cytosol)
   Genes: cysG [b3368]

18. Sirohydrochlorin dehydrogenase (NAD) (SHCHD2), EC 1.3.1.76
   Dihydrosirohydrochlorin + NAD+ => H+ + NADH + Sirohydrochlorin  (cytosol)
   Genes: cysG [b3368]

19. Sirohydrochlorin ferrochelatase (SHCHF), EC 4.99.1.4
   Fe2+ + Sirohydrochlorin => 3 H+ + Siroheme  (cytosol)
   Genes: cysG [b3368]

20. Uroporphyrinogen decarboxylase (uroporphyrinogen III) (UPPDC1), EC 4.1.1.37
   4 H+ + Uroporphyrinogen III => 4 CO2 + Coproporphyrinogen III  (cytosol)
   Genes: hemE [b3997]

21. Coproporphyrinogen oxidase (O2 required) (CPPPGO), EC 1.3.3.3
   Coproporphyrinogen III + 2 H+ + O2 => 2 CO2 + 2 H2O + Protoporphyrinogen IX  (cytosol)
   Genes: hemF [b2436]

22. Protoporphyrinogen oxidase (aerobic) (PPPGO), EC 1.3.3.4
   1.5 O2 + Protoporphyrinogen IX => 3 H2O + Protoporphyrin  (cytosol)
   Genes: hemG [b3850]

23. Ferrochelatase (FCLT), EC 4.99.1.1
   Fe2+ + Protoporphyrin => 2 H+ + Protoheme  (cytosol)
   Genes: hemH [b0475] or yfeX [b2431] or efeB [b1019]

24. Heme O synthase (HEMEOS), EC 2.5.1.-
   Farnesyl diphosphate + H2O + Protoheme => Heme O + Diphosphate  (cytosol)
   Genes: cyoE [b0428]

25. Protoporphyrinogen oxidase (anaerobic) (PPPGO3), EC 1.3.3.4
   3 Fumarate + Protoporphyrinogen IX => Protoporphyrin + 3 Succinate  (cytosol)
   Genes: hemG [b3850]

26. Oxygen Independent coproporphyrinogen-III oxidase (CPPPGO2), EC 1.3.98.3, 1.3.99.22
   2 S-Adenosyl-L-methionine + Coproporphyrinogen III => 2 CO2 + 2 5'-Deoxyadenosine + 2 L-Methionine + Protoporphyrinogen IX  (cytosol)
   Genes: hemN [b3867]

27. 5'-deoxyadenosine nuclosidase (5DOAN)
   5'-Deoxyadenosine + H2O => 5'-deoxyribose + Adenine  (cytosol)
   Genes: mtn [b0159]

28. O-Phospho-4-hydroxy-L-threonine:2-oxoglutarate aminotransferase (OHPBAT), EC 2.6.1.52
   L-Glutamate + 2-Oxo-3-hydroxy-4-phosphobutanoate <=> 2-Oxoglutarate + O-Phospho-4-hydroxy-L-threonine  (cytosol)
   Genes: serC [b0907]

29. 2-succinyl-5-enolpyruvyl-6-hydroxy-3-cyclohexene-1-carboxylate synthase (SEPHCHCS), EC 2.2.1.9
   2-Oxoglutarate + H+ + Isochorismate => 2-succinyl-5-enolpyruvyl-6-hydroxy-3-cyclohexene-1-carboxylate + CO2  (cytosol)
   Genes: menD [b2264]

30. 2-succinyl-6-hydroxy-2,4-cyclohexadiene 1-carboxylate synthase (SHCHCS3), EC 4.2.99.20
   2-succinyl-5-enolpyruvyl-6-hydroxy-3-cyclohexene-1-carboxylate => 2-Succinyl-6-hydroxy-2,4-cyclohexadiene-1-carboxylate + Pyruvate  (cytosol)
   Genes: menH [b2263]

31. O-succinylbenzoate-CoA synthase (SUCBZS), EC 4.2.1.113
   2-Succinyl-6-hydroxy-2,4-cyclohexadiene-1-carboxylate => H2O + O-Succinylbenzoate  (cytosol)
   Genes: menC [b2261]

32. O-succinylbenzoate-CoA ligase (SUCBZL), EC 6.2.1.26
   ATP + CoA + O-Succinylbenzoate => AMP + Diphosphate + O-Succinylbenzoyl-CoA  (cytosol)
   Genes: menE [b2260]

33. 1,4-dihydroxy-2-napthoyl-CoA synthase (DHNCOAS)
   H+ + O-Succinylbenzoyl-CoA => 1,4-dihydroxy-2-napthoyl-CoA + H2O  (cytosol)
   Genes: menB [b2262]

34. 1,4-dihydroxy-2-napthoyl-CoA thioesterase (DHNCOAT)
   1,4-dihydroxy-2-napthoyl-CoA + H2O => CoA + 1,4-Dihydroxy-2-naphthoate + H+  (cytosol)
   Genes: menI [b1686]

35. 1,4-dihydroxy-2-naphthoate octaprenyltransferase (DHNAOT4), EC 2.5.1.74
   1,4-Dihydroxy-2-naphthoate + H+ + All-trans-Octaprenyl diphosphate => 2-Demethylmenaquinol 8 + CO2 + Diphosphate  (cytosol)
   Genes: menA [b3930]

36. S-adenosylmethione:2-demthylmenaquinole methyltransferase (menaquinone 8) (AMMQLT8), EC 2.1.1.163
   2-Demethylmenaquinol 8 + S-Adenosyl-L-methionine => S-Adenosyl-L-homocysteine + H+ + Menaquinol 8  (cytosol)
   Genes: ubiE [b3833]

37. 1-deoxy-D-xylulose 5-phosphate synthase (DXPS), EC 2.2.1.7
   Glyceraldehyde 3-phosphate + H+ + Pyruvate => CO2 + 1-deoxy-D-xylulose 5-phosphate  (cytosol)
   Genes: dxs [b0420]

38. 1-deoxy-D-xylulose reductoisomerase (DXPRIi), EC 1.1.1.267
   1-deoxy-D-xylulose 5-phosphate + H+ + NADPH => 2-C-methyl-D-erythritol 4-phosphate + NADP+  (cytosol)
   Genes: dxr [b0173]

39. 2-C-methyl-D-erythritol 4-phosphate cytidylyltransferase (MEPCT), EC 2.7.7.60
   2-C-methyl-D-erythritol 4-phosphate + CTP + H+ => 4-(cytidine 5'-diphospho)-2-C-methyl-D-erythritol + Diphosphate  (cytosol)
   Genes: ispD [b2747]

40. 4-(cytidine 5'-diphospho)-2-C-methyl-D-erythritol kinase (CDPMEK), EC 2.7.1.148
   4-(cytidine 5'-diphospho)-2-C-methyl-D-erythritol + ATP => 2-phospho-4-(cytidine 5'-diphospho)-2-C-methyl-D-erythritol + ADP + H+  (cytosol)
   Genes: ispE [b1208]

41. 2-C-methyl-D-erythritol 2,4-cyclodiphosphate synthase (MECDPS), EC 4.6.1.12
   2-phospho-4-(cytidine 5'-diphospho)-2-C-methyl-D-erythritol => 2-C-methyl-D-erythritol 2,4-cyclodiphosphate + CMP  (cytosol)
   Genes: ispF [b2746]

42. 2C-methyl-D-erythritol 2,4 cyclodiphosphate dehydratase (MECDPDH5)
   2-C-methyl-D-erythritol 2,4-cyclodiphosphate + 2 Flavodoxin reduced + H+ => 2 Flavodoxin semi oxidized + 1-hydroxy-2-methyl-2-(E)-butenyl 4-diphosphate + H2O  (cytosol)
   Genes: (ispG [b2515] and fldB [b2895]) or (ispG [b2515] and fldA [b0684])

43. 1-hydroxy-2-methyl-2-(E)-butenyl 4-diphosphate reductase (dmpp) (DMPPS), EC 1.17.1.2
   1-hydroxy-2-methyl-2-(E)-butenyl 4-diphosphate + H+ + NADH => Dimethylallyl diphosphate + H2O + NAD+  (cytosol)
   Genes: ispH [b0029]

44. Dimethylallyltranstransferase (DMATT), EC 2.5.1.1
   Dimethylallyl diphosphate + Isopentenyl diphosphate => Geranyl diphosphate + Diphosphate  (cytosol)
   Genes: ispA [b0421]

45. Geranyltranstransferase (GRTT), EC 2.5.1.10
   Geranyl diphosphate + Isopentenyl diphosphate => Farnesyl diphosphate + Diphosphate  (cytosol)
   Genes: ispA [b0421]

46. Octaprenyl pyrophosphate synthase (OCTDPS), EC 2.5.1.90
   Farnesyl diphosphate + 5 Isopentenyl diphosphate => All-trans-Octaprenyl diphosphate + 5 Diphosphate  (cytosol)
   Genes: ispB [b3187]

47. Hydroxybenzoate octaprenyltransferase (HBZOPT), EC 2.5.1.39
   4-Hydroxybenzoate + All-trans-Octaprenyl diphosphate => 3-Octaprenyl-4-hydroxybenzoate + Diphosphate  (cytosol)
   Genes: ubiA [b4040]

48. Octaprenyl-hydroxybenzoate decarboxylase (OPHBDC), EC 4.1.1.98
   3-Octaprenyl-4-hydroxybenzoate + H+ => 2-Octaprenylphenol + CO2  (cytosol)
   Genes: ubiD [b3843]

49. 2-Octaprenylphenol hydroxylase (anaerobic) (OPHHX3)
   2-Octaprenylphenol + 2 ATP + 3 H2O + NAD+ => 2-Octaprenyl-6-hydroxyphenol + 2 ADP + 3 H+ + NADH + 2 Phosphate  (cytosol)

50. 2-octaprenyl-6-hydroxyphenol methylase (OHPHM), EC 2.1.1.222
   2-Octaprenyl-6-hydroxyphenol + S-Adenosyl-L-methionine => 2-Octaprenyl-6-methoxyphenol + S-Adenosyl-L-homocysteine + H+  (cytosol)
   Genes: ubiG [b2232]

51. 2-octaprenyl-6-methoxyphenol hydroxylase (NADPH) (OMPHHXy)
   2-Octaprenyl-6-methoxyphenol + H+ + NADPH + O2 => 2-Octaprenyl-6-methoxy-1,4-benzoquinol + H2O + NADP+  (cytosol)
   Genes: ubiH [b2907]

52. 2-Octaprenyl-6-methoxy-benzoquinol methylase (OMBZLM), EC 2.1.1.201
   2-Octaprenyl-6-methoxy-1,4-benzoquinol + S-Adenosyl-L-methionine => 2-Octaprenyl-3-methyl-6-methoxy- 1,4-benzoquinol + S-Adenosyl-L-homocysteine + H+  (cytosol)
   Genes: ubiE [b3833]

53. 2-Octaprenyl-3-methyl-6-methoxy-1,4-benzoquinol hydroxylase (anaerobic) (OMMBLHX3)
   2-Octaprenyl-3-methyl-6-methoxy- 1,4-benzoquinol + 2 ATP + 3 H2O + NAD+ => 2-Octaprenyl-3-methyl-5-hydroxy-6-methoxy-1,4-benzoquinol + 2 ADP + 3 H+ + NADH + 2 Phosphate  (cytosol)

54. 3-Dimethylubiquinonol 3-methyltransferase (DMQMT), EC 2.1.1.64
   2-Octaprenyl-3-methyl-5-hydroxy-6-methoxy-1,4-benzoquinol + S-Adenosyl-L-methionine => S-Adenosyl-L-homocysteine + H+ + Ubiquinol-8  (cytosol)
   Genes: ubiG [b2232]

55. 2-Octaprenyl-3-methyl-6-methoxy-1,4-benzoquinol hydroxylase (NADPHl) (OMMBLHXy)
   2-Octaprenyl-3-methyl-6-methoxy- 1,4-benzoquinol + H+ + NADPH + O2 => 2-Octaprenyl-3-methyl-5-hydroxy-6-methoxy-1,4-benzoquinol + H2O + NADP+  (cytosol)
   Genes: ubiF [b0662]

56. 2-Octaprenylphenol hydroxylase (NADPH) (OPHHXy)
   2-Octaprenylphenol + H+ + NADPH + O2 => 2-Octaprenyl-6-hydroxyphenol + H2O + NADP+  (cytosol)
   Genes: ubiI [b2906]

57. Undecaprenyl diphosphate synthase (UDCPDPS), EC 2.5.1, 2.5.1.31, 2.5.1.
   Farnesyl diphosphate + 8 Isopentenyl diphosphate => 8 Diphosphate + Undecaprenyl diphosphate  (cytosol)
   Genes: ispU [b0174]

58. Isopentenyl-diphosphate D-isomerase (IPDDI), EC 5.3.3.2
   Isopentenyl diphosphate <=> Dimethylallyl diphosphate  (cytosol)
   Genes: idi [b2889]

59. 1-hydroxy-2-methyl-2-(E)-butenyl 4-diphosphate reductase (ipdp) (IPDPS), EC 1.17.1.2
   1-hydroxy-2-methyl-2-(E)-butenyl 4-diphosphate + H+ + NADH => H2O + Isopentenyl diphosphate + NAD+  (cytosol)
   Genes: ispH [b0029]

60. Pyridoxine 5'-phosphate synthase (PDX5PS)
   1-deoxy-D-xylulose 5-phosphate + NAD+ + O-Phospho-4-hydroxy-L-threonine => CO2 + 2 H2O + H+ + NADH + Pyridoxine 5'-phosphate + Phosphate  (cytosol)
   Genes: pdxJ [b2564] and pdxA [b0052]

61. Pyridoxine 5'-phosphate oxidase (anaerboic (PDX5PO2)
   NAD+ + Pyridoxine 5'-phosphate => H+ + NADH + Pyridoxal 5'-phosphate  (cytosol)

62. D-alanine transaminase (ALATA_D2)
   D-Alanine + Pyridoxal 5'-phosphate => Pyridoxamine 5'-phosphate + Pyruvate  (cytosol)
   Genes: glyA [b2551] or ltaE [b0870]

63. Hypothetical enyme (HYPOE), EC 3.1.3.74
   H2O + Pyridoxamine 5'-phosphate => Phosphate + Pyridoxamine  (cytosol)

64. Pyridoxamine kinase (PYDAMK), EC 2.7.1.35
   ATP + Pyridoxamine => ADP + H+ + Pyridoxamine 5'-phosphate  (cytosol)
   Genes: pdxK [b2418]

65. Pyridoxamine 5'-phosphate oxidase (PYAM5PO), EC 1.4.3.5
   H2O + O2 + Pyridoxamine 5'-phosphate => Hydrogen peroxide + Ammonium + Pyridoxal 5'-phosphate  (cytosol)
   Genes: pdxH [b1638]

66. Alanine transaminase (ALATA_L2)
   L-Alanine + Pyridoxal 5'-phosphate => Pyridoxamine 5'-phosphate + Pyruvate  (cytosol)
   Genes: ltaE [b0870] or glyA [b2551]

67. Pyridoxal 5-phosphate phosphatase (PYDXPP), EC 3.1.3.74
   H2O + Pyridoxal 5'-phosphate => Phosphate + Pyridoxal  (cytosol)
   Genes: cof [b0446] or yigL [b3826] or ybhA [b0766] or umpH [b0675]

68. Pyridoxal kinase (PYDXK), EC 2.7.1.35
   ATP + Pyridoxal => ADP + H+ + Pyridoxal 5'-phosphate  (cytosol)
   Genes: pdxK [b2418] or pdxY [b1636]

69. Pyridoxine 5'-phosphate oxidase (PDX5POi), EC 1.4.3.5
   O2 + Pyridoxine 5'-phosphate => Hydrogen peroxide + Pyridoxal 5'-phosphate  (cytosol)
   Genes: pdxH [b1638]

70. Pyridoxine 5-phosphate phosphatase (PDXPP), EC 3.1.3.74
   H2O + Pyridoxine 5'-phosphate => Phosphate + Pyridoxine  (cytosol)
   Genes: ybhA [b0766]

71. Pyridoxine kinase (PYDXNK), EC 2.7.1.35
   ATP + Pyridoxine => ADP + H+ + Pyridoxine 5'-phosphate  (cytosol)
   Genes: pdxK [b2418]

72. Thiazole phosphate synthesis (THZPSN3)
   ATP + Dehydroglycine + 1-deoxy-D-xylulose 5-phosphate + H+ + IscS with bound sulfur + NADPH => 4-Methyl-5-(2-phosphoethyl)-thiazole + AMP + CO2 + 2 H2O + IscS sulfur acceptor protein + NADP+ + Diphosphate  (cytosol)
   Genes: thiI [b0423] and thiH [b3990] and iscS [b2530] and thiF [b3992] and thiS [b4407]

73. Thiamine-phosphate diphosphorylase (TMPPP), EC 2.5.1.3
   2-Methyl-4-amino-5-hydroxymethylpyrimidine diphosphate + 4-Methyl-5-(2-phosphoethyl)-thiazole + H+ => Diphosphate + Thiamin monophosphate  (cytosol)
   Genes: thiE [b3993]

74. Thiamine-phosphate kinase (TMPK), EC 2.7.4.16
   ATP + Thiamin monophosphate => ADP + Thiamine diphosphate  (cytosol)
   Genes: thiL [b0417]

75. Thiamin pyrophosphatase (TDP), EC 3.6.1, 3.6.1.-, 3.6.1.15
   H2O + Thiamine diphosphate => H+ + Phosphate + Thiamin monophosphate  (cytosol)
   Genes: nudJ [b1134]

76. ThDP adenylyl transferase (ThDPAT), EC 2.7.7
   ADP + H+ + Thiamine diphosphate => Adenosine thiamine triphosphate + Phosphate  (cytosol)

77. ISC Cysteine desulfuration (ICYSDS)
   L-Cysteine + IscS sulfur acceptor protein => L-Alanine + IscS with bound sulfur  (cytosol)
   Genes: iscS [b2530]

78. 8-amino-7-oxononanoate synthase (AOXSr2), EC 2.3.1.47
   L-Alanine + Pimeloyl-[acyl-carrier protein] => 8-Amino-7-oxononanoate + Acyl carrier protein + CO2  (cytosol)
   Genes: bioF [b0776]

79. Adenosylmethionine-8-amino-7-oxononanoate transaminase (AMAOTr), EC 2.6.1.62
   8-Amino-7-oxononanoate + S-Adenosyl-L-methionine <=> S-Adenosyl-4-methylthio-2-oxobutanoate + 7,8-Diaminononanoate  (cytosol)
   Genes: bioA [b0774]

80. Dethiobiotin synthase (DBTS), EC 6.3.3.3
   ATP + CO2 + 7,8-Diaminononanoate => ADP + Dethiobiotin + 3 H+ + Phosphate  (cytosol)
   Genes: bioD [b0778]

81. Biotin synthase (BTS5)
   [2Fe-2S] iron-sulfur cluster + S-Adenosyl-L-methionine + Dethiobiotin => [2Fe-1S] desulfurated iron-sulfur cluster + Biotin + 5'-Deoxyadenosine + H+ + L-Methionine  (cytosol)
   Genes: bioB [b0775]

82. ISC [2Fe-2S] regeneration (I2FE2SR)
   [2Fe-1S] desulfurated iron-sulfur cluster + IscS with bound sulfur + IscU scaffold protein => 4 H+ + IscS sulfur acceptor protein + IscU with bound [2Fe-2S] cluster  (cytosol)
   Genes: iscU [b2529] and iscS [b2530]

83. ISC [2Fe-2S] Synthesis II (I2FE2SS2)
   FADH2 + 2 Fe2+ + 2 IscS with bound sulfur + IscU with bound [2Fe-2S] cluster => FAD + 6 H+ + 2 IscS sulfur acceptor protein + IscU with two bound [2Fe-2S] clusters  (cytosol)
   Genes: iscS [b2530] and iscU [b2529]

84. ISC [4Fe-4S] Reduction (I4FE4SR)
   FADH2 + 2 H+ + IscU with two bound [2Fe-2S] clusters => FAD + IscU with bound [4Fe-4S] cluster  (cytosol)
   Genes: iscU [b2529]

85. ISC [4Fe-4S] Transfer (I4FE4ST)
   4 H+ + IscU with bound [4Fe-4S] cluster => [4Fe-4S] iron-sulfur cluster + IscU scaffold protein  (cytosol)
   Genes: iscU [b2529] and iscA [b2528]

86. Iron-sulfur cluster damage (peroxide, spontaneous) (FESD1s)
   2 [4Fe-4S] iron-sulfur cluster + Hydrogen peroxide + 2 H+ => 2 [3Fe-4S] damaged iron-sulfur cluster + 2 Fe3+ + 2 H2O  (cytosol)
   Genes: none (spontaneous)

87. Iron-sulfur cluster repair (FESR)
   [3Fe-4S] damaged iron-sulfur cluster + Fe2+ => [4Fe-4S] iron-sulfur cluster  (cytosol)
   Genes: ytfE [b4209]

88. Iron-sulfur cluster damage (nitrous oxide, spontaneous) (FESD2s)
   2 [4Fe-4S] iron-sulfur cluster + 2 H+ + 2 Nitric oxide => 2 [3Fe-4S] damaged iron-sulfur cluster + 2 Fe3+ + H2O + Nitrous oxide  (cytosol)
   Genes: none (spontaneous)

89. Fe(III) reduction (FE3Ri)
   FADH2 + 2 Fe3+ => FAD + 2 Fe2+ + 2 H+  (cytosol)
   Genes: fre [b3844]

90. ISC [2Fe-2S] Synthesis (I2FE2SS)
   FADH2 + 2 Fe2+ + 2 IscS with bound sulfur + IscU scaffold protein => FAD + 6 H+ + 2 IscS sulfur acceptor protein + IscU with bound [2Fe-2S] cluster  (cytosol)
   Genes: iscS [b2530] and iscU [b2529]

91. ISC [2Fe-2S] Transfer (I2FE2ST)
   4 H+ + IscU with bound [2Fe-2S] cluster => [2Fe-2S] iron-sulfur cluster + IscU scaffold protein  (cytosol)
   Genes: iscU [b2529] and iscA [b2528]

92. SUF [2Fe-2S] Synthesis (S2FE2SS)
   ATP + FADH2 + 2 Fe2+ + H2O + SufBCD scaffold complex + 2 SufSE with bound sulfur => ADP + FAD + 7 H+ + Phosphate + SufBCD with bound [2Fe-2S] cluster + 2 SufSE sulfur acceptor complex  (cytosol)
   Genes: sufS [b1680] and sufB [b1683] and sufD [b1681] and sufC [b1682] and sufE [b1679]

93. SUF [2Fe-2S] Synthesis II (S2FE2SS2)
   ATP + FADH2 + 2 Fe2+ + H2O + SufBCD with bound [2Fe-2S] cluster + 2 SufSE with bound sulfur => ADP + FAD + 7 H+ + Phosphate + SufBCD with two bound [2Fe-2S] clusters + 2 SufSE sulfur acceptor complex  (cytosol)
   Genes: sufS [b1680] and sufB [b1683] and sufD [b1681] and sufC [b1682] and sufE [b1679]

94. SUF [4Fe-4S] Reduction (S4FE4SR)
   FADH2 + 2 H+ + SufBCD with two bound [2Fe-2S] clusters => FAD + SufBCD with bound [4Fe-4S] cluster  (cytosol)
   Genes: sufC [b1682] and sufD [b1681] and sufB [b1683]

95. SUF [4Fe-4S] Transfer (S4FE4ST)
   4 H+ + SufBCD with bound [4Fe-4S] cluster => [4Fe-4S] iron-sulfur cluster + SufBCD scaffold complex  (cytosol)
   Genes: sufC [b1682] and sufD [b1681] and sufA [b1684] and sufB [b1683]

96. Lipoate synthase (LIPOS)
   [4Fe-4S] iron-sulfur cluster + 2 S-Adenosyl-L-methionine + H+ + NAD+ + Octanoate (protein bound) => [2Fe-2S] iron-sulfur cluster + 2 5'-Deoxyadenosine + 2 Fe2+ + Lipoate (protein bound) + 2 L-Methionine + NADH  (cytosol)
   Genes: lipA [b0628]

97. SUF [2Fe-2S] regeneration (S2FE2SR)
   [2Fe-1S] desulfurated iron-sulfur cluster + ATP + H2O + SufBCD scaffold complex + SufSE with bound sulfur => ADP + 5 H+ + Phosphate + SufBCD with bound [2Fe-2S] cluster + SufSE sulfur acceptor complex  (cytosol)
   Genes: sufS [b1680] and sufE [b1679] and sufC [b1682] and sufD [b1681] and sufB [b1683]

98. SUF [2Fe-2S] Transfer (S2FE2ST)
   4 H+ + SufBCD with bound [2Fe-2S] cluster => [2Fe-2S] iron-sulfur cluster + SufBCD scaffold complex  (cytosol)
   Genes: sufC [b1682] and sufD [b1681] and sufA [b1684] and sufB [b1683]

99. SUF Cysteine desulfuration (SCYSDS)
   L-Cysteine + SufSE sulfur acceptor complex => L-Alanine + SufSE with bound sulfur  (cytosol)
   Genes: sufS [b1680] and sufE [b1679]

100. MoaD sulfuration (nadh, assumed) (MOADSUx)
   IscS with bound sulfur + MoaD Protein with bound AMP + NADH => AMP + IscS sulfur acceptor protein + MoaD Protein with thiocarboxylate + NAD+  (cytosol)
   Genes: moaD [b0784] and iscS [b2530]

101. Molybdopterin synthase (MPTS)
   Cyclic pyranopterin monophosphate + Copper + 2 MoaD Protein with thiocarboxylate => 5 H+ + 2 MoaD Protein with carboxylate + Molybdopterin  (cytosol)
   Genes: moaE [b0785] and moaD [b0784]

102. Molybdopterin synthase sulfurylase (MPTSS)
   ATP + H+ + MoaD Protein with carboxylate => MoaD Protein with bound AMP + Diphosphate  (cytosol)
   Genes: moeB [b0826]

103. Molybdopterin adenylyltransferase (MPTAT), EC 2.7.7.75
   ATP + H+ + Molybdopterin => Adenylated molybdopterin + Diphosphate  (cytosol)
   Genes: mog [b0009]

104. Bis-molybdenum cofactor synthase (BMOCOS)
   Molybdenum cofactor + Adenylated molybdopterin => AMP + Bis-molybdenum cofactor + Copper  (cytosol)
   Genes: moeA [b0827]

105. Bis-molybdopterin guanine dinucleotide synthase (single GDP) (BMOGDS1)
   Bis-molybdenum cofactor + GTP + H+ => Bis-molybdopterin mono-guanine dinucleotide + Diphosphate  (cytosol)
   Genes: mobA [b3857] or (mobA [b3857] and mobB [b3856])

106. Bis-molybdopterin guanine dinucleotide synthase (BMOGDS2)
   Bis-molybdopterin mono-guanine dinucleotide + GTP + H+ => Bis-molybdopterin guanine dinucleotide + Diphosphate  (cytosol)
   Genes: (mobA [b3857] and mobB [b3856]) or mobA [b3857]